AGORA2 Escherichia coli DEC1B: Fluorobenzoate degradation
Organism: Escherichia coli DEC1B
3 reactions and 1 gene.

1. 3-fluorocyclohexadiene-cis,cis-1,2-diol-1-carboxylate:NAD+oxidoreductase (decarboxylating) (3FCHDCOR)
   3-Fluorocyclohexadiene-cis,cis-1,2-diol-1-carboxylate + NAD+ -> 3-Fluorocatechol + CO2 + NADH  (cytosol)
   Genes: WP_000347657.1

2. 4-fluorocyclohexadiene-cis,cis-1,2-diol-1-carboxylate:NAD+oxidoreductase (decarboxylating) (4FCHDCOR)
   4-Fluorocyclohexadiene-cis,cis-1,2-diol-1-carboxylate + NAD+ <-> 4-Fluorocatechol + CO2 + NADH  (cytosol)
   Genes: WP_000347657.1

3. 5-Fluorocyclohexadiene-cis,cis-1,2-diol-1-carboxylate:NAD+oxidoreductase (decarboxylating) (5FCHDCOR)
   5-Fluorocyclohexadiene-cis,cis-1,2-diol-1-carboxylate + NAD+ <-> 4-Fluorocatechol + CO2 + NADH  (cytosol)
   Genes: WP_000347657.1